Cardiolipin Biosynthesis CL(15:1(9Z)/15:1(9Z)/16:1(11Z)/26:1(11Z)) (PW012259)

Organism: Saccharomyces cerevisiae S288C
Source: YMDB

Reactions of these enzymes among the pathway's metabolites
1. PA(15:1(9Z)/15:1(9Z)) + Hydrogen Ion + Cytidine triphosphate => Pyrophosphate + CDP-DG(15:1(9Z)/15:1(9Z)); enzyme: Phosphatidate cytidylyltransferase (CDS1), Phosphatidate cytidylyltransferase, mitochondrial (TAM41)
2. CDP-DG(15:1(9Z)/15:1(9Z)) + Glycerol 3-phosphate => PGP(15:1(9Z)/15:1(9Z)) + Hydrogen Ion + Cytidine monophosphate; enzyme: CDP-diacylglycerol--glycerol-3-phosphate 3-phosphatidyltransferase (PGS1)
3. PGP(15:1(9Z)/15:1(9Z)) + Water => Phosphate + PG(15:1(9Z)/15:1(9Z)); enzyme: Phosphatidylglycerophosphatase GEP4, mitochondrial (GEP4)
4. PG(15:1(9Z)/15:1(9Z)) + CDP-DG(16:1(11Z)/26:1(11Z)) => Cytidine monophosphate + Hydrogen Ion + CL(15:1(9Z)/15:1(9Z)/16:1(11Z)/26:1(11Z)); enzyme: Cardiolipin synthase (CRD1)
5. CL(15:1(9Z)/15:1(9Z)/16:1(11Z)/26:1(11Z)) => 1-MLCL(0:0/16:0/16:0/16:0); enzyme: Cld1p (N1P9W4)
6. 2-MLCL(16:0/16:0/16:0/0:0) => CL(15:1(9Z)/15:1(9Z)/16:1(11Z)/26:1(11Z)); enzyme: Taz1p (N1NWI7)

Proteins
Probable 1-acyl-sn-glycerol-3-phosphate acyltransferase (SLC1, YDL052C, P33333); Glycerol-3-phosphate O-acyltransferase 1 (GPT1, YBL011W, P32784); Glycerol-3-phosphate O-acyltransferase 2 (GPT2, YKR067W, P36148); Lysophospholipid acyltransferase (ALE1, YOR175C, Q08548); CDP-diacylglycerol--glycerol-3-phosphate 3-phosphatidyltransferase (PGS1, YCL004W, P25578); Phosphatidate cytidylyltransferase (CDS1, YBR029C, P38221); Cardiolipin synthase (CRD1, YDL142C, Q07560); Lipase 5 (TGL5, YOR081C, Q12043); Lipase 4 (TGL4, YKR089C, P36165); Phosphatidylglycerophosphatase GEP4, mitochondrial (GEP4, YHR100C, P38812); Taz1p (N1NWI7); Cld1p (N1P9W4); Mitochondrial distribution and morphology protein 35 (MDM35, YKL053C-A, O60200); Mitochondrial distribution and morphology protein 10 (MDM10, YAL010C, P18409); Maintenance of mitochondrial morphology protein 1 (MMM1, YLL006W, P41800); Mitochondrial distribution and morphology protein 34 (MDM34, YGL219C, P53083); Phosphatidate cytidylyltransferase, mitochondrial (TAM41, YGR046W, P53230); Protein UPS1, mitochondrial (UPS1, YLR193C, Q05776); Lysophosphatidic acid:oleoyl-CoA acyltransferase 1 (LOA1, YPR139C, Q06508); Mitochondrial distribution and morphology protein 12 (MDM12, YOL009C, Q92328)

Metabolites
Coenzyme A; Glycerol 3-phosphate; Pyrophosphate; LPA(16:0/0:0); Cytidine triphosphate; Palmityl-CoA; Dihydroxyacetone phosphate; Cytidine monophosphate; NADPH; NADP; hexadec-2-enoyl-CoA; palmitoyl-CoA; hydron; water; phosphate; PA(16:0/16:1(9Z)); CL(15:1(9Z)/15:1(9Z)/16:1(11Z)/26:1(11Z)); 1-MLCL(0:0/16:0/16:0/16:0); 2-MLCL(16:0/16:0/16:0/0:0); CDP-DG(15:1(9Z)/15:1(9Z)); CDP-DG(16:1(11Z)/26:1(11Z)); PA(15:1(9Z)/15:1(9Z)); PGP(15:1(9Z)/15:1(9Z)); PG(15:1(9Z)/15:1(9Z)); Glycerone phosphate